EMBL GEMs Alloprevotella tannerae ATCC 51259: Membrane Lipid Metabolism
Organism: Alloprevotella tannerae ATCC 51259
25 reactions and 8 genes.
The model file names no subsystems; reactions are grouped by the subsystem or pathway that their identifiers have in BiGG, VMH, KEGG or MetaCyc, so a group may be only a fragment of its pathway.

1. Acetyl-CoA C-acyltransferase (decanoyl-CoA) (r) (ACACT5r), EC 2.3.1.9
   3-Oxododecanoyl-CoA + Coenzyme A -> Acetyl-CoA + Decanoyl-CoA (n-C10:0CoA)  (cytosol)

2. Acetyl-CoA C-acetyltransferase (ACACT1r), EC 2.3.1.9
   2 Acetyl-CoA <-> Acetoacetyl-CoA + Coenzyme A  (cytosol)

3. Acetyl-CoA acyltransferase (hexadecanoyl-CoA), (r) (ACACT8r)
   3-Oxooctadecanoyl-CoA + Coenzyme A <-> Acetyl-CoA + Palmitoyl-CoA (n-C16:0CoA)  (cytosol)

4. Acetyl-CoA carboxylase (ACCOAC), EC 6.4.1.2
   Acetyl-CoA + ATP + Bicarbonate -> ADP + H+ + Malonyl-CoA + Phosphate  (cytosol)
   Genes: GCWU000325_RS02095 and GCWU000325_RS02105

5. Malonyl-CoA-ACP transacylase (MCOATA), EC 2.3.1.86
   Acyl carrier protein + Malonyl-CoA <-> Coenzyme A + Malonyl-[acyl-carrier protein]  (cytosol)
   Genes: fabD or (GCWU000325_RS05960 and fabD)

6. Fatty acid biosynthesis (n-C12:0) (C120SN)
   Acetoacetyl-ACP + 14 H+ + 4 Malonyl-[acyl-carrier protein] + 10 Nicotinamide adenine dinucleotide phosphate - reduced -> 4 Acyl carrier protein + 4 CO2 + Dodecanoyl-ACP (n-C12:0ACP) + 5 H2O + 10 Nicotinamide adenine dinucleotide phosphate  (cytosol)

7. Acetyl-CoA ACP transacylase (ACOATA), EC 2.3.1.86
   Acyl carrier protein + Acetyl-CoA <-> Acetyl-ACP + Coenzyme A  (cytosol)
   Genes: GCWU000325_RS04565 or fabF or (GCWU000325_RS05960 and GCWU000325_RS09630)

8. Beta-ketoacyl-ACP synthase (KAS14), EC 2.3.1.86
   Acetyl-ACP + H+ + Malonyl-[acyl-carrier protein] -> Acyl carrier protein + Acetoacetyl-ACP + CO2  (cytosol)
   Genes: GCWU000325_RS04565 or fabF

9. Beta-ketoacyl-ACP synthase (2) (KAS15), EC 2.3.1.180
   Acetyl-CoA + H+ + Malonyl-[acyl-carrier protein] -> Acetoacetyl-ACP + CO2 + Coenzyme A  (cytosol)
   Genes: GCWU000325_RS04565 or GCWU000325_RS09630 or fabF

10. Malonyl-ACP decarboxylase (MACPD), EC 4.1.1.87
   H+ + Malonyl-[acyl-carrier protein] -> Acetyl-ACP + CO2  (cytosol)
   Genes: GCWU000325_RS04565 or fabF

11. Acyl-CoA dehydrogenase (hexadecanoyl-CoA) (ACOAD7f), EC 1.3.99.3
   Flavin adenine dinucleotide oxidized + Palmitoyl-CoA (n-C16:0CoA) <-> Flavin adenine dinucleotide reduced + Trans-Hexadec-2-enoyl-CoA  (cytosol)
   Genes: GCWU000325_RS04830

12. 3-cis-2-trans-enoyl-CoA isomerase (CTECOAI7), EC 5.3.3.8
   Hexadecenoyl-CoA (n-C16:1CoA) <-> Trans-Hexadec-2-enoyl-CoA  (cytosol)

13. Acyl-CoA dehydrogenase (decanoyl-CoA) (ACOAD4f), EC 1.3.99.3
   Decanoyl-CoA (n-C10:0CoA) + Flavin adenine dinucleotide oxidized <-> Trans-Dec-2-enoyl-CoA + Flavin adenine dinucleotide reduced  (cytosol)
   Genes: GCWU000325_RS04830

14. Acyl-CoA dehydrogenase (butanoyl-CoA) (ACOAD1f), EC 1.3.99.3
   Butanoyl-CoA + Flavin adenine dinucleotide oxidized <-> Crotonoyl-CoA + Flavin adenine dinucleotide reduced  (cytosol)
   Genes: GCWU000325_RS04830

15. Acyl-CoA dehydrogenase (hexanoyl-CoA) (ACOAD2f), EC 1.3.99.3
   Flavin adenine dinucleotide oxidized + Hexanoyl-CoA (n-C6:0CoA) <-> Flavin adenine dinucleotide reduced + Trans-Hex-2-enoyl-CoA  (cytosol)
   Genes: GCWU000325_RS04830

16. Acyl-CoA dehydrogenase (octanoyl-CoA) (ACOAD3f), EC 1.3.99.3
   Flavin adenine dinucleotide oxidized + Octanoyl-CoA (n-C8:0CoA) <-> Flavin adenine dinucleotide reduced + Trans-Oct-2-enoyl-CoA  (cytosol)
   Genes: GCWU000325_RS04830

17. 3-hydroxyacyl-CoA dehydratase (3-hydroxyoctanoyl-CoA) (ECOAH3), EC 4.2.1.74
   (S)-3-Hydroxyoctanoyl-CoA <-> H2O + Trans-Oct-2-enoyl-CoA  (cytosol)

18. Acyl-CoA dehydrogenase (tetradecanoyl-CoA) (ACOAD6f), EC 1.3.99.3
   Flavin adenine dinucleotide oxidized + Tetradecanoyl-CoA (n-C14:0CoA) <-> Flavin adenine dinucleotide reduced + Trans-Tetradec-2-enoyl-CoA  (cytosol)
   Genes: GCWU000325_RS04830

19. 3-hydroxyacyl-CoA dehydratase (3-hydroxytetradecanoyl-CoA) (ECOAH6), EC 4.2.1.74
   (S)-3-Hydroxytetradecanoyl-CoA <-> H2O + Trans-Tetradec-2-enoyl-CoA  (cytosol)

20. Acyl-CoA dehydrogenase (octadecanoyl-CoA) (ACOAD8f)
   Flavin adenine dinucleotide oxidized + Stearoyl-CoA (n-C18:0CoA) <-> Flavin adenine dinucleotide reduced + Trans-Octadec-2-enoyl-CoA  (cytosol)
   Genes: GCWU000325_RS04830

21. 3-cis-2-trans-enoyl-CoA isomerase (CTECOAI8), EC 5.3.3.8
   Octadecenoyl-CoA (n-C18:1CoA) <-> Trans-Octadec-2-enoyl-CoA  (cytosol)

22. 3-hydroxyacyl-CoA dehydratase (3-hydroxyoctadecanoyl-CoA) (ECOAH8), EC 4.2.1.134
   (S)-3-Hydroxyoctadecanoyl-CoA <-> H2O + Trans-Octadec-2-enoyl-CoA  (cytosol)

23. 3-hydroxyacyl-CoA dehydrogenase (3-oxooctanoyl-CoA) (HACD3), EC 1.1.1.35
   3-Oxooctanoyl-CoA + H+ + Nicotinamide adenine dinucleotide - reduced <-> (S)-3-Hydroxyoctanoyl-CoA + Nicotinamide adenine dinucleotide  (cytosol)

24. 3-hydroxyacyl-CoA dehydrogenase (3-oxotetradecanoyl-CoA) (HACD6), EC 1.1.1.35
   3-Oxotetradecanoyl-CoA + H+ + Nicotinamide adenine dinucleotide - reduced <-> (S)-3-Hydroxytetradecanoyl-CoA + Nicotinamide adenine dinucleotide  (cytosol)

25. 3-hydroxyacyl-CoA dehydrogenase (3-oxooctadecanoyl-CoA), peroxisomal (HACD8), EC 1.1.1.35
   3-Oxooctadecanoyl-CoA + H+ + Nicotinamide adenine dinucleotide - reduced <-> (S)-3-Hydroxyoctadecanoyl-CoA + Nicotinamide adenine dinucleotide  (cytosol)

Genes: GCWU000325_RS02095, GCWU000325_RS02105, GCWU000325_RS04830, GCWU000325_RS04565, fabF, GCWU000325_RS05960, GCWU000325_RS09630, fabD